# Cardiolipin Biosynthesis CL(a-13:0/i-15:0/a-13:0/i-12:0) (SMP0046246, PW047152)

Organism: Homo sapiens
Category: Disease

## Summary
Cardiolipin (CL) is an important component of the inner mitochondrial membrane where it constitutes about 20% of the total lipid composition. It is essential for the optimal function of numerous enzymes that are involved in mitochondrial energy metabolism. (Wikipedia) Cardiolipin biosynthesis occurs mainly in the mitochondria, but there also exists an alternative synthesis route for CDP-diacylglycerol that takes place in the endoplasmic reticulum. This second route may supplement this pathway. All membrane-localized enzymes are coloured dark green in the image. First, dihydroxyacetone phosphate (or glycerone phosphate) from glycolysis is used by the cytosolic enzyme glycerol-3-phosphate dehydrogenase [NAD(+)] to synthesize sn-glycerol 3-phosphate. Second, the mitochondrial outer membrane enzyme glycerol-3-phosphate acyltransferase esterifies an acyl-group to the sn-1 position of sn-glycerol 3-phosphate to form 1-acyl-sn-glycerol 3-phosphate (lysophosphatidic acid or LPA). Third, the enzyme 1-acyl-sn-glycerol-3-phosphate acyltransferase converts LPA into phosphatidic acid (PA or 1,2-diacyl-sn-glycerol 3-phosphate) by esterifying an acyl-group to the sn-2 position of the glycerol backbone. PA is then transferred to the inner mitochondrial membrane to continue cardiolipin synthesis. Fourth, magnesium-dependent phosphatidate cytidylyltransferase catalyzes the conversion of PA into CDP-diacylglycerol. Fifth, CDP-diacylglycerol--glycerol-3-phosphate 3-phosphatidyltransferase synthesizes phosphatidylglycerophosphate (PGP). Sixth, phosphatidylglycerophosphatase and protein-tyrosine phosphatase dephosphorylates PGP to form phosphatidylglycerol (PG). Last, cardiolipin synthase catalyzes the synthesis of cardiolipin by transferring a phosphatidyl group from a second CDP-diacylglycerol to PG. It requires a divalent metal cation cofactor. Newly synthesized cardiolipins undergo remodeling, a process carried out by the enzyme tafazzin. A mutated tafazzin gene disrupts this post-synthetic remodeling and causes Barth syndrome (BTHS), an X-linked human disease (PMID: 16973164). BTHS patients seem to lack acyl specificity and consequently, many potential cardiolipin species can exist (PMID: 16226238).

## Proteins
Phosphatidate cytidylyltransferase 2 (CDS2, O95674); Cardiolipin synthase (CRLS1, Q9UJA2); CDP-diacylglycerol--glycerol-3-phosphate 3-phosphatidyltransferase, mitochondrial (PGS1, Q32NB8); Glycerol-3-phosphate acyltransferase 1, mitochondrial (GPAM, Q9HCL2); Glycerol-3-phosphate dehydrogenase [NAD(+)], cytoplasmic (GPD1, P21695); Phosphatidylglycerophosphatase and protein-tyrosine phosphatase 1 (PTPMT1, Q8WUK0); 1-acyl-sn-glycerol-3-phosphate acyltransferase epsilon (AGPAT5, Q9NUQ2)

## Metabolites
Anteisotridecanoyl-CoA; CDP-DG(a-13:0/i-12:0); CDP-DG(a-13:0/i-15:0); CL(a-13:0/i-15:0/a-13:0/i-12:0); Coenzyme A; Cytidine monophosphate; Cytidine triphosphate; Dihydroxyacetone phosphate; Glycerol 3-phosphate; Hydrogen Ion; Isopentadecanoyl-CoA; LPA(a-13:0/0:0); NAD; NADH; PA(a-13:0/i-15:0); PG(a-13:0/i-15:0); PGP(a-13:0/i-15:0); Phosphate; Pyrophosphate; Water

## Reactions
1. NADH + Dihydroxyacetone phosphate + Hydrogen Ion => NAD + Glycerol 3-phosphate; enzyme: Glycerol-3-phosphate dehydrogenase [NAD(+)], cytoplasmic (GPD1)
2. Anteisotridecanoyl-CoA + Glycerol 3-phosphate => Coenzyme A + LPA(a-13:0/0:0); enzyme: Glycerol-3-phosphate acyltransferase 1, mitochondrial (GPAM)
3. Isopentadecanoyl-CoA + LPA(a-13:0/0:0) => Coenzyme A + PA(a-13:0/i-15:0); enzyme: 1-acyl-sn-glycerol-3-phosphate acyltransferase epsilon (AGPAT5)
4. Cytidine triphosphate + PA(a-13:0/i-15:0) => CDP-DG(a-13:0/i-15:0) + Pyrophosphate; enzyme: Phosphatidate cytidylyltransferase 2 (CDS2); EC 2.7.7.41
5. CDP-DG(a-13:0/i-15:0) + Glycerol 3-phosphate => Cytidine monophosphate + PGP(a-13:0/i-15:0); enzyme: CDP-diacylglycerol--glycerol-3-phosphate 3-phosphatidyltransferase, mitochondrial (PGS1); EC 2.7.8.5
6. Water + PGP(a-13:0/i-15:0) => PG(a-13:0/i-15:0) + Phosphate; enzyme: Phosphatidylglycerophosphatase and protein-tyrosine phosphatase 1 (PTPMT1)
7. CDP-DG(a-13:0/i-12:0) + PG(a-13:0/i-15:0) => Cytidine monophosphate + CL(a-13:0/i-15:0/a-13:0/i-12:0); enzyme: Cardiolipin synthase (CRLS1)

## Linked pathways
Glycolysis via Dihydroxyacetone phosphate

## References
PMID 16678169, PMID 21173190, PMID 22409430, PMID 18238778, PMID 16460752, PMID 24549054, PMID 7772607, PMID 14702039, PMID 17974005